1284686.3 (emmamglass/ProbioticsAndWomensHealth): Nitrotoluene degradation
Organism: Anaerococcus lactolyticus S7-1-13
3 reactions and 1 gene.
The model file names no subsystems; reactions are grouped by the subsystem or pathway that their identifiers have in BiGG, VMH, KEGG or MetaCyc, so a group may be only a fragment of its pathway.
The model names genes by KEGG entries, such as cbal:M667_16795. These are probably homologs, not this organism's own genes.

reaction | equation | compartment | EC | gene rule | PMID
rxn07804 | Trinitrotoluene + 2 NADPH + 2 H+ <-> 4-Hydroxylamino-2,6-dinitrotoluene + H2O + 2 NADP | cytosol | 1.-.-.- | cbal:M667_16795 | -
rxn07807 | 2 NADH + 2 H+ + Trinitrotoluene <-> H2O + 2 NAD + 4-Hydroxylamino-2,6-dinitrotoluene | cytosol | 1.-.-.- | cbal:M667_16795 | -
rxn07832 | 2 NADH + 2 H+ + Trinitrotoluene <-> 2-Hydroxylamino-4,6-dinitrotoluene + H2O + 2 NAD | cytosol | 1.-.-.- | cbal:M667_16795 | -